Streptomycin biosynthesis in Mycoplasmoides pneumoniae M129
Subsystem of KBase model GCF_000027345.1, a genome-scale metabolic model of Mycoplasmoides pneumoniae M129. It holds 4 reactions.
The model file names no subsystems; reactions are grouped by the subsystem or pathway that their identifiers have in BiGG, VMH, KEGG or MetaCyc, so a group may be only a fragment of its pathway.

reaction | equation | compartment | EC | gene rule | PMID
dTTP:alpha-D-glucose-1-phosphate thymidylyltransferase | Glucose-1-phosphate + TTP → PPi + dTDPglucose | cytosol | 2.7.7.24 | - | -
dTDPglucose 4,6-hydro-lyase | dTDPglucose → H2O + dTDP-4-oxo-6-deoxy-D-glucose | cytosol | 4.2.1.46 | - | -
dTDP-4-dehydro-6-deoxy-D-glucose 3,5-epimerase | dTDP-4-oxo-6-deoxy-D-glucose → dTDP-4-oxo-L-rhamnose | cytosol | 5.1.3.13 | - | -
dTDP-6-deoxy-L-mannose:NADP+ 4-oxidoreductase | NADPH + H+ + dTDP-4-oxo-L-rhamnose → NADP + dTDP-rhamnose | cytosol | 1.1.1.133 | - | -